Tyrosine, Tryptophan, and Phenylalanine Metabolism in Lactiplantibacillus plantarum WCFS1
Subsystem of MD3_refined (SystemsBioinformatics/pub-data), a genome-scale metabolic model of Lactiplantibacillus plantarum WCFS1. It holds 3 reactions and 1 gene.

1. Quinate dehydrogenase, EC 1.1.1.24, 1.1.1.282
   NAD+ + Quinate => 3-Dehydroquinate + 2 H+ + NADH  (cytosol)
   Genes: lp_3494

2. Shikimate dehydrogenase, EC 1.1.1.25, 1.1.1.282
   3-Dehydroshikimate + H+ + NADPH <=> NADP+ + Shikimate  (cytosol)
   Genes: lp_3494

3. Quinate dehydrogenase (NADP)
   NADP+ + Quinate => 3-Dehydroquinate + 2 H+ + NADPH  (cytosol)
   Genes: lp_3494